One subsystem of C_beijerinckii_791 (DriesClose/Validation-PaRMMoSaHN), a genome-scale metabolic model of an organism or community that the file does not name: 5 reactions and 5 genes.

reaction | equation | compartment | EC | gene rule | PMID
5-phosphoribosylamine:diphosphate phospho-alpha-D-ribosyltransferase (glutamate-amidating) | H2O + L-Glutamine + PRPP => PPi + H+ + L-Glutamate + 5-Phosphoribosylamine | cytosol | 2.4.2.14 | HFBJIN_05725 | -
5-Phospho-D-ribosylamine:glycine ligase (ADP-forming) | ATP + Glycine + 5-Phosphoribosylamine => Phosphate + H+ + ADP + GAR | cytosol | 6.3.4.13, 6.3.1.3 | HFBJIN_05745 | -
10-Formyltetrahydrofolate:5'-phosphoribosylglycinamide formyltransferase | 10-Formyltetrahydrofolate + GAR <=> H+ + Tetrahydrofolate + N-Formyl-GAR | cytosol | 2.1.2.2 | HFBJIN_05735 | -
5'-Phosphoribosylformylglycinamide:L-glutamine amido-ligase (ADP-forming) | H2O + ATP + L-Glutamine + N-Formyl-GAR => Phosphate + H+ + ADP + L-Glutamate + 5'-Phosphoribosylformylglycinamidine | cytosol | 6.3.5.3 | HFBJIN_05710 | -
2-(Formamido)-N1-(5-phosphoribosyl)acetamidine cyclo-ligase (ADP-forming) | ATP + 5'-Phosphoribosylformylglycinamidine => Phosphate + H+ + ADP + AIR | cytosol | 6.3.3.1 | HFBJIN_05730 | -

Genes: HFBJIN_05725, HFBJIN_05745, HFBJIN_05730, HFBJIN_05735, HFBJIN_05710

Subsystem: 5-aminoimidazole ribonucleotide biosynthesis I